ModelinRefCondition_fprica (SystemsBioinformatics/cbmpy): Purine and Pyrimidine Biosynthesis
Organism: an organism or community that the file does not name
17 reactions.
The model file names no subsystems; reactions are grouped by the subsystem or pathway that their identifiers have in BiGG, VMH, KEGG or MetaCyc, so a group may be only a fragment of its pathway.

1. CTP synthase (glutamine) (CTPS2), EC 6.3.4.2
   ATP + H2O + L-Glutamine + UTP => ADP + 2 H+ + Phosphate + L-Glutamate + CTP  (cytosol)

2. aspartate carbamoyltransferase (ASPCT), EC 2.1.3.2
   L-Aspartate + Carbamoyl phosphate => H+ + Phosphate + N-Carbamoyl-L-aspartate  (cytosol)

3. dihydroorotase (DHORTS), EC 3.5.2.3
   H2O + (S)-Dihydroorotate <=> H+ + N-Carbamoyl-L-aspartate  (cytosol)

4. adenylosuccinate lyase (ADSL2r), EC 4.3.2.2
   (S)-2-[5-Amino-1-(5-phospho-D-ribosyl)imidazole-4-carboxamido]succinate <=> 5-Amino-1-(5-Phospho-D-ribosyl)imidazole-4-carboxamide + Fumarate  (cytosol)

5. phosphoribosylaminoimidazolecarboxamide formyltransferase (AICART), EC 2.1.2.3
   5-Amino-1-(5-Phospho-D-ribosyl)imidazole-4-carboxamide + 10-Formyltetrahydrofolate <=> 5-Formamido-1-(5-phospho-D-ribosyl)imidazole-4-carboxamide + 5,6,7,8-Tetrahydrofolate  (cytosol)

6. IMP cyclohydrolase (IMPC), EC 2.1.2.3, 3.5.4.10
   H2O + IMP <=> 5-Formamido-1-(5-phospho-D-ribosyl)imidazole-4-carboxamide  (cytosol)

7. phosphoribosylglycinamide formyltransferase (GARFT), EC 2.1.2.2
   10-Formyltetrahydrofolate + N1-(5-Phospho-D-ribosyl)glycinamide <=> H+ + 5,6,7,8-Tetrahydrofolate + N2-Formyl-N1-(5-phospho-D-ribosyl)glycinamide  (cytosol)

8. phosphoribosylformylglycinamidine synthase (PRFGS), EC 6.3.5.3
   ATP + H2O + L-Glutamine + N2-Formyl-N1-(5-phospho-D-ribosyl)glycinamide => ADP + H+ + Phosphate + L-Glutamate + 2-(Formamido)-N1-(5-phospho-D-ribosyl)acetamidine  (cytosol)

9. phosphoribosylaminoimidazole synthase (PRAIS), EC 6.3.3.1
   ATP + 2-(Formamido)-N1-(5-phospho-D-ribosyl)acetamidine => ADP + 2 H+ + Phosphate + 5-amino-1-(5-phospho-D-ribosyl)imidazole  (cytosol)

10. adenylsuccinate lyase (ADSL1r), EC 4.3.2.2
   N6-(1,2-Dicarboxyethyl)-AMP <=> AMP + Fumarate  (cytosol)

11. IMP dehydrogenase (IMPD), EC 1.1.1.205
   Nicotinamide adenine dinucleotide + H2O + IMP => H+ + Nicotinamide adenine dinucleotide - reduced + Xanthosine 5'-phosphate  (cytosol)

12. GMP synthase (GMPS), EC 6.3.5.2
   ATP + Ammonium + Xanthosine 5'-phosphate => 2 H+ + Diphosphate + AMP + GMP  (cytosol)

13. GMP synthase (GMPS2), EC 6.3.5.2
   ATP + H2O + L-Glutamine + Xanthosine 5'-phosphate => 2 H+ + Diphosphate + L-Glutamate + AMP + GMP  (cytosol)

14. adenylosuccinate synthase (ADSS), EC 6.3.4.4
   GTP + L-Aspartate + IMP => 2 H+ + Phosphate + N6-(1,2-Dicarboxyethyl)-AMP + GDP  (cytosol)

15. orotidine-5'-phosphate decarboxylase (OMPDC), EC 4.1.1.23
   H+ + Orotidine 5'-phosphate => CO2 + UMP  (cytosol)

16. orotate phosphoribosyltransferase (ORPT), EC 2.4.2.10
   Diphosphate + Orotidine 5'-phosphate <=> 5-Phospho-alpha-D-ribose 1-diphosphate + Orotate  (cytosol)

17. glutamine phosphoribosyldiphosphate amidotransferase (GLUPRT), EC 2.4.2.14
   H2O + L-Glutamine + 5-Phospho-alpha-D-ribose 1-diphosphate => Diphosphate + L-Glutamate + 5-Phospho-beta-D-ribosylamine  (cytosol)